Bt (Clem-Jos/pairwise_tool_comp): ROS Detoxification
Organism: Bacteroides thetaiotaomicron VPI-5482
5 reactions and 8 genes.

1. catalase (CAT), EC 1.11.1.6
   2 Hydrogen peroxide => 2 H2O + O2  (cytoplasm)
   Genes: COBRAProtein269

2. Cytochrome c peroxidase (CCP), EC 1.11.1.5
   2 H+ + Hydrogen peroxide + 2 Ferrocytochrome c-553 => 2 H2O + 2 Ferricytochrome c-553  (cytoplasm)
   Genes: COBRAProtein275

3. Nitrite transport in (NARK)
   Nitrite [cytoplasm] => Nitrite [extracellular]

4. superoxide dismutase (SPODM), EC 1.15.1.1
   2 H+ + 2 Superoxide anion => O2 + Hydrogen peroxide  (cytoplasm)
   Genes: COBRAProtein906

5. hydrogen peroxide reductase (thioredoxin) (THIORDXi), EC 1.11.1.15, 1.11.1.16
   Reduced thioredoxin + Hydrogen peroxide => 2 H2O + Oxidized thioredoxin  (cytoplasm)
   Genes: COBRAProtein925 or COBRAProtein926 or COBRAProtein927 or COBRAProtein928 or COBRAProtein929

Genes: COBRAProtein269, COBRAProtein275, COBRAProtein906, COBRAProtein925, COBRAProtein926, COBRAProtein927, COBRAProtein928, COBRAProtein929